One subsystem of agita_genomic (mishakula-group/Dechloromonas_agitata_GSM), a genome-scale metabolic model of an organism or community that the file does not name: 5 reactions and 2 genes.

1. Triphosphate phosphohydrolase, EC 3.6.1.1
   H2O-c0 + Triphosphate-c0 → PPi-c0 + Phosphate-c0 + H+-c0  (cytosol)
   Genes: NZ_KI912532_1_3298490_3297954
   KEGG R00138; MetaNetX MNXR103069

2. ATP:ribose-1,5-bisphosphate phosphotransferase, EC 2.7.4.23
   ATP-c0 + Ribose 1,5-bisphosphate-c0 ⇌ H+-c0 + ADP-c0 + PRPP-c0  (cytosol)
   Genes: NZ_KI912532_1_893795_893274
   KEGG R06836; MetaNetX MNXR103407

3. AMP:diphosphate phospho-D-ribosyltransferase, EC 2.4.2.8
   Adenine-c0 + PRPP-c0 → PPi-c0 + H+-c0 + AMP-c0  (cytosol)
   KEGG R00190; MetaNetX MNXR95482

4. diphosphate phosphohydrolase, EC 3.6.1.1
   H2O-c0 + PPi-c0 → 2 Phosphate-c0 + H+-c0  (cytosol)
   Genes: NZ_KI912532_1_3298490_3297954
   KEGG R00004; MetaNetX MNXR100808

5. GMP:diphosphate 5-phospho-alpha-D-ribosyltransferase, EC 2.4.2.8
   PRPP-c0 + Guanine-c0 → PPi-c0 + H+-c0 + GMP-c0  (cytosol)
   KEGG R01229; MetaNetX MNXR100409

Subsystem: (aminomethyl)phosphonate degradation